One subsystem of KBase model GCF_001027285.1, a genome-scale metabolic model of Archangium gephyra: 22 reactions and 33 genes.
The model file names no subsystems; reactions are grouped by the subsystem or pathway that their identifiers have in BiGG, VMH, KEGG or MetaCyc, so a group may be only a fragment of its pathway.

- Acetyl-CoA + L-Serine → CoA + O-Acetyl-L-serine in the cytosol. acetyl-CoA:L-serine O-acetyltransferase (EC 2.3.1.30), encoded by AA314_RS36965 and AA314_RS03230 and AA314_RS22805.
- H2S + O-Acetyl-L-serine → Acetate + L-Cysteine in the cytosol. O3-acetyl-L-serine:hydrogen-sulfide 2-amino-2-carboxyethyltransferase (EC 2.5.1.47, 2.5.1.65), encoded by AA314_RS36970 and AA314_RS04495 and AA314_RS03355.
- L-Cysteine + O-Acetyl-L-homoserine ⇌ Acetate + H+ + Cystathionine in the cytosol. O-Acetyl-L-homoserine succinate-lyase (adding cysteine) (EC 2.5.1.48), encoded by AA314_RS32410 and AA314_RS27115.
- H2O + L-Cysteine → NH3 + Pyruvate + H+ + H2S in the cytosol. L-Cysteine hydrogen-sulfide-lyase (deaminating; pyruvate-forming) (EC 4.1.99.1, 4.4.1.1, 4.4.1.28), encoded by AA314_RS38840 or AA314_RS32405.
- H2S + O-Succinyl-L-homoserine → Succinate + Homocysteine in the cytosol. O4-succinyl-L-homoserine:hydrogen sulfide S-(3-amino-3-carboxypropyl)transferase (EC 2.5.1.-, 2.5.1.48), encoded by AA314_RS16140 and AA314_RS41675 and AA314_RS15900.
- Homocysteine + 5-Methyltetrahydrofolate ⇌ L-Methionine + Tetrahydrofolate in the cytosol. 5-Methyltetrahydrofolate:L-homocysteine S-methyltransferase (EC 2.1.1.13), encoded by AA314_RS16155.
- H2O + ATP + L-Methionine → Phosphate + PPi + S-Adenosyl-L-methionine + H+ in the cytosol. ATP:L-methionine S-adenosyltransferase (EC 2.5.1.6), encoded by AA314_RS44895.
- S-Adenosyl-L-methionine + H+ → CO2 + S-Adenosylmethioninamine in the cytosol. S-adenosyl-L-methionine carboxy-lyase [(5-deoxy-5-adenosyl)(3-aminopropyl)methylsulfonium-forming] (EC 4.1.1.50), no gene assigned.
- Putrescine + S-Adenosylmethioninamine → H+ + 5-Methylthioadenosine + Spermidine in the cytosol. S-Adenosylmethioninamine:putrescine 3-aminopropyltransferase (EC 2.5.1.16), encoded by AA314_RS44410 and AA314_RS31480 and AA314_RS11795 and AA314_RS30875.
- Phosphate + 5-Methylthioadenosine ⇌ Adenine + methylthioribose-1-phosphate in the cytosol. S-methyl-5'-thioadenosine:phosphate S-methyl-5-thio-alpha-D-ribosyl-transferase (EC 2.4.2.28), encoded by AA314_RS00825.
- methylthioribose-1-phosphate ⇌ methylthioribulose-1-phosphate in the cytosol. 5-Methylthio-5-deoxy-D-ribose-1-phosphate ketol-isomerase (EC 5.3.1.23), encoded by AA314_RS00830.
- methylthioribulose-1-phosphate → H2O + 2,3-diketo5-methylthio-1-phosphopentane in the cytosol. S-Methyl-5-thio-D-ribulose-1-phosphate hydro-lyase (EC 4.2.1.109), encoded by AA314_RS05510.
- 2,3-diketo5-methylthio-1-phosphopentane ⇌ 2-Hydroxy-3-keto-5-methylthiopentenyl-1-phosphate in the cytosol. 2,3-diketo-5-methylthiopentyl-1-phosphate keto---enol-isomerase (EC 3.1.3.77, 5.3.2.5), encoded by AA314_RS05520.
- H2O + 2-Hydroxy-3-keto-5-methylthiopentenyl-1-phosphate → Phosphate + 1,2-dihydroxy-3-keto-5-methylthiopentene in the cytosol. 2-hydroxy-5-(methylthio)-3-oxopent-1-enyl phosphate phosphohydrolase (EC 3.1.3.77, 3.1.3.87), encoded by AA314_RS05520.
- O2 + 1,2-dihydroxy-3-keto-5-methylthiopentene → Formate + 2 H+ + 4-methylthio 2-oxobutyrate in the cytosol. 1,2-dihydroxy-5-(methylthio)pent-1-en-3-one:oxygen oxidoreductase (formate-forming) (EC 1.13.11.54), encoded by AA314_RS05515.
- L-Glutamate + 4-methylthio 2-oxobutyrate ⇌ 2-Oxoglutarate + L-Methionine in the cytosol. 2-keto-4-methylthiobutyrate transamination (EC 2.6.1.5, 2.6.1.57), encoded by AA314_RS26285.
- H2O + L-Methionine + trdox ⇌ L-Methionine S-oxide + trdrd in the cytosol. L-methionine:oxidized-thioredoxin S-oxidoreductase (EC 1.8.4.13, 1.8.4.14), encoded by AA314_RS30030 and AA314_RS26595 and AA314_RS12990.
- H2S2O3 + O-Acetyl-L-homoserine + trdrd → Acetate + H+ + Sulfite + Homocysteine + trdox in the cytosol. O-acetyl-L-homoserine acetate-lyase (L-homocysteine forming), encoded by AA314_RS16140 and AA314_RS41675 and AA314_RS15900.
- H2O + S-Adenosyl-homocysteine ⇌ Homocysteine + Adenosine in the cytosol. S-Adenosyl-L-homocysteine hydrolase (EC 3.3.1.1), encoded by AA314_RS25060 and AA314_RS44890 and AA314_RS12170.
- H2S + O-Acetyl-L-homoserine → Acetate + Homocysteine in the cytosol. O-acetyl-L-homoserine:hydrogen sulfide S-(3-amino-3-carboxypropyl)transferase (EC 2.5.1.49, 4.2.99.10), encoded by AA314_RS16140 and AA314_RS41675 and AA314_RS15900.
- H2O + O-Succinyl-L-homoserine → NH3 + Succinate + H+ + 2-Oxobutyrate in the cytosol. O-Succinyl-L-homoserine succinate-lyase (deaminating; 2-oxobutanoate-forming) (EC 2.5.1.48, 4.3.1.-), encoded by AA314_RS32410 and AA314_RS27115.
- Acetyl-CoA + L-Homoserine → CoA + O-Acetyl-L-homoserine in the cytosol. Acetyl-CoA:L-homoserine O-acetyltransferase (EC 2.3.1.31), encoded by AA314_RS41680 and AA314_RS29665.

Subsystem: Cysteine and methionine metabolism